Cysteine and methionine metabolism in Catenibacterium sp. CAG:290
Subsystem of 1262767.0 (lanl/friendlyNets), a genome-scale metabolic model of Catenibacterium sp. CAG:290. It holds 14 reactions and 15 genes.
The model file names no subsystems; reactions are grouped by the subsystem or pathway that their identifiers have in BiGG, VMH, KEGG or MetaCyc, so a group may be only a fragment of its pathway.

- Acetyl-CoA + L-Serine → CoA + O-Acetyl-L-serine in the cytosol. acetyl-CoA:L-serine O-acetyltransferase (EC 2.3.1.30), encoded by CDE28993.1.
- H2S + O-Acetyl-L-serine → Acetate + L-Cysteine in the cytosol. O3-acetyl-L-serine:hydrogen-sulfide 2-amino-2-carboxyethyltransferase (EC 2.5.1.47, 2.5.1.65), encoded by CDE27682.1.
- 2-Oxoglutarate + L-Cysteine ⇌ Mercaptopyruvate + L-Glutamate in the cytosol. L-Cysteine:2-oxoglutarate aminotransferase (EC 2.6.1.1, 2.6.1.3), encoded by CDE27598.1 or CDE28470.1 or CDE28009.1 or CDE28420.1 or CDE28258.1.
- L-Cysteine + O-Succinyl-L-homoserine ⇌ (2R)-2-azaniumyl-4-{[(2R)-2-azaniumyl-2-carboxylatoethyl]sulfanyl}butanoate + Succinate + H+ in the cytosol. O-Succinyl-L-homoserine succinate-lyase (adding cysteine) (EC 2.5.1.48, 4.2.99.9), encoded by CDE28931.1 or CDE27683.1.
- 5-Methylthioadenosine + H2O ⇌ Adenine + 5-Methylthio-D-ribose in the cytosol. Methylthioadenosine methylthioribohydrolase (EC 3.2.2.16, 3.2.2.9), encoded by CDE27779.1 and CDE27779.1.
- S-Adenosyl-homocysteine + H2O ⇌ Adenine + S-Ribosylhomocysteine in the cytosol. S-Adenosyl-L-homocysteine homocysteinylribohydrolase (EC 3.2.2.9), encoded by CDE27779.1.
- H2S + O-Acetyl-L-homoserine → Acetate + Homocysteine in the cytosol. O-acetyl-L-homoserine:hydrogen sulfide S-(3-amino-3-carboxypropyl)transferase (EC 2.5.1.49, 4.2.99.10), encoded by CDE28931.1 or CDE27683.1.
- Homocysteine + 5-Methyltetrahydrofolate ⇌ L-Methionine + Tetrahydrofolate in the cytosol. 5-Methyltetrahydrofolate:L-homocysteine S-methyltransferase (EC 2.1.1.13), encoded by CDE27967.1 or CDE27968.1.
- H2O + ATP + L-Methionine → S-Adenosyl-L-methionine + Phosphate + PPi + H+ in the cytosol. ATP:L-methionine S-adenosyltransferase (EC 2.5.1.6), encoded by CDE28879.1.
- H2O + L-Methionine + trdox ⇌ L-Methionine S-oxide + trdrd in the cytosol. L-methionine:oxidized-thioredoxin S-oxidoreductase (EC 1.8.4.13, 1.8.4.14), encoded by CDE26982.1.
- O-Acetyl-L-homoserine + H2S2O3 + trdrd → Acetate + H+ + Sulfite + Homocysteine + trdox in the cytosol. O-acetyl-L-homoserine acetate-lyase (L-homocysteine forming), encoded by CDE28931.1 or CDE27683.1.
- Succinyl-CoA + L-Homoserine → CoA + O-Succinyl-L-homoserine in the cytosol. Succinyl-CoA:L-homoserine O-succinyltransferase (EC 2.3.1.46), encoded by CDE28384.1.
- O-Succinyl-L-homoserine + H2S → Succinate + Homocysteine in the cytosol. O4-succinyl-L-homoserine:hydrogen sulfide S-(3-amino-3-carboxypropyl)transferase (EC 2.5.1.-, 2.5.1.48), encoded by CDE28931.1 or CDE27683.1.
- H2O + S-Adenosyl-homocysteine → Homocysteine + Adenosine in the cytosol. S-Adenosyl-L-homocysteine hydrolase (EC 3.3.1.1), no gene assigned.